One subsystem of AGORA2 Salmonella enterica subsp enterica serovar Agona str 53 F 08, a genome-scale metabolic model of Salmonella enterica subsp enterica serovar Agona str 53 F 08, version 2.01: 4 reactions and 2 genes.

- Coniferaldehyde + H2O + NADP+ ⇌ Ferulate + 2 H+ + NADPH in the cytosol. Coniferyl aldehyde:NADP oxidoreductase, encoded by SA53_RS16495 or WP_000173208.1.
- Coniferaldehyde + H2O + NAD+ ⇌ Ferulate + 2 H+ + NADH in the cytosol. Coniferyl aldehyde:NAD oxidoreductase, encoded by WP_000173208.1 or SA53_RS16495.
- H2O + NADP+ + Sinapaldehyde ⇌ 2 H+ + NADPH + Sinapate in the cytosol. sinapoyl aldehyde:NADP oxidoreductase, encoded by WP_000173208.1 or SA53_RS16495.
- H2O + NAD+ + Sinapaldehyde ⇌ 2 H+ + NADH + Sinapate in the cytosol. sinapoyl aldehyde:NAD oxidoreductase, encoded by WP_000173208.1 or SA53_RS16495.

Genes: SA53_RS16495, WP_000173208.1

Subsystem: Phenylpropanoid biosynthesis